Quorum sensing - Janthinobacterium sp. LM6
KEGG pathway jal02024
Organism: Janthinobacterium sp. LM6 (Prokaryotes > Bacteria > Betaproteobacteria > Janthinobacterium)
Genes are placed on KEGG's reference pathway by orthology. The organism may not use every step.
Class: Cellular Processes > Cellular community - prokaryotes

## Interactions and regulation (reference wiring, genes placed by orthology)
* BZG29_23115 [cqsA] is linked to BZG29_23120 [cqsS] via CAI-1.
* BZG29_10680 [qseC] activates BZG29_10670 [qseB], BZG29_25375 [kdpE] and BZG29_01235 [glrR] by phosphorylation.
* BZG29_01235 [glrR] indirectly represses expression of BZG29_16190 [fusK].
* BZG29_10670 [qseB] induces expression of BZG29_10340 [flhD] and BZG29_10345 [flhC].
* BZG29_10670 [qseB] represses expression of BZG29_16190 [fusK].
* BZG29_01245 [glrK] activates BZG29_01235 [glrR] by phosphorylation.

## Genes
* BZG29_23115: hypothetical protein [K10915; EC 2.3.-.-]
* BZG29_23120: two-component sensor histidine kinase [K10916; EC 2.7.13.3, 3.1.3.-]
* BZG29_21235: RNA-binding protein Hfq [K03666]
* BZG29_04480: anthranilate synthase component I [K01657; EC 4.1.3.27]
* BZG29_04475: anthranilate/aminodeoxychorismate synthase component II [K01658; EC 4.1.3.27]
* BZG29_13435: hypothetical protein [K18101; EC 2.4.1.-]
* BZG29_24400: 3-deoxy-7-phosphoheptulonate synthase [K01626; EC 2.5.1.54]
* BZG29_06585: 3-deoxy-7-phosphoheptulonate synthase [K01626; EC 2.5.1.54]
* BZG29_10680: two-component sensor histidine kinase [K07645; EC 2.7.13.3]
* BZG29_10670: DNA-binding response regulator [K07666]
* BZG29_01245: two-component sensor histidine kinase [K07711; EC 2.7.13.3]
* BZG29_01235: two-component system response regulator GlrR [K07715]
* BZG29_10340: flagellar transcriptional activator FlhD [K02403]
* BZG29_10345: transcriptional regulator FlhC [K02402]
* BZG29_25375: DNA-binding response regulator [K07667]
* BZG29_16190: hypothetical protein [K20263; EC 2.7.13.3]
* BZG29_12995: glutamate decarboxylase [K01580; EC 4.1.1.15]
* BZG29_26930: ABC transporter substrate-binding protein [K02055]
* BZG29_26920: spermidine/putrescine ABC transporter ATP-binding protein [K02053]
* BZG29_26925: spermidine/putrescine ABC transporter permease [K02054]
* BZG29_26915: ABC transporter ATP-binding protein [K02052]
* BZG29_01500: ABC transporter permease [K01999]
* BZG29_01835: ABC transporter permease [K01999]
* BZG29_12330: ABC transporter permease [K01999]
* BZG29_25670: ABC transporter substrate-binding protein [K01999]
* BZG29_23595: branched chain amino acid ABC transporter substrate-binding protein [K01999]
* BZG29_17655: amino acid ABC transporter substrate-binding protein [K01999]
* BZG29_11835: branched-chain amino acid ABC transporter substrate-binding protein [K01999]
* BZG29_01505: branched-chain amino acid ABC transporter permease [K01997]
* BZG29_01845: branched-chain amino acid ABC transporter permease [K01997]
* BZG29_23400: branched-chain amino acid ABC transporter permease [K01997]
* BZG29_25665: branched-chain amino acid ABC transporter permease [K01997]
* BZG29_17650: branched-chain amino acid ABC transporter permease [K01997]
* BZG29_11830: branched-chain amino acid ABC transporter permease [K01997]
* BZG29_17645: ABC transporter [K01995, K01998]
* BZG29_01510: branched-chain amino acid ABC transporter permease [K01998]
* BZG29_01840: branched-chain amino acid ABC transporter permease [K01998]
* BZG29_23395: ABC transporter ATP-binding protein [K01998]
* BZG29_25660: branched-chain amino acid ABC transporter permease [K01998]
* BZG29_11825: branched-chain amino acid ABC transporter permease [K01998]
* BZG29_01490: ABC transporter ATP-binding protein [K01995]
* BZG29_01850: ABC transporter ATP-binding protein [K01995]
* BZG29_23390: ABC transporter ATP-binding protein [K01995]
* livG (BZG29_25655): high-affinity branched-chain amino acid ABC transporter ATP-binding protein LivG [K01995]
* BZG29_11820: ABC transporter ATP-binding protein [K01995]
* BZG29_01495: ABC transporter ATP-binding protein [K01996]
* BZG29_01830: ABC transporter ATP-binding protein [K01996]
* BZG29_23385: ABC transporter ATP-binding protein [K01996]
* BZG29_25650: ABC transporter ATP-binding protein [K01996]
* BZG29_17640: ABC transporter ATP-binding protein [K01996]
* livF (BZG29_11815): branched-chain amino acid ABC transporter ATP-binding protein [K01996]
* BZG29_21615: hypothetical protein [K20276]
* BZG29_01855: long-chain fatty acid--CoA ligase [K01897; EC 6.2.1.3]
* BZG29_06350: hypothetical protein [K01897; EC 6.2.1.3]
* BZG29_06345: hypothetical protein [K01897; EC 6.2.1.3]
* BZG29_27375: long-chain fatty acid--CoA ligase [K01897; EC 6.2.1.3]
* BZG29_27380: long-chain fatty acid--CoA ligase [K01897; EC 6.2.1.3]
* BZG29_11840: long-chain fatty acid--CoA ligase [K01897; EC 6.2.1.3]
* BZG29_13735: two-component system response regulator [K13815]
* BZG29_01860: Crp/Fnr family transcriptional regulator [K10914]
* BZG29_17015: cyclic nucleotide-binding protein [K10914]
* BZG29_12230: Crp/Fnr family transcriptional regulator [K10914]
* BZG29_20575: GTP cyclohydrolase II [K01497; EC 3.5.4.25]
* BZG29_08970: riboflavin biosynthesis protein RibD [K11752; EC 3.5.4.26, 1.1.1.193]
* BZG29_26540: hypothetical protein [K09936]
* BZG29_01295: efflux transporter periplasmic adaptor subunit [K18306]
* BZG29_01300: multidrug efflux protein [K18307]
* BZG29_21635: multidrug transporter [K18139]
* BZG29_23945: transporter [K18139]
* BZG29_13405: RND transporter [K18139]
* BZG29_25475: RND transporter [K18139]
* BZG29_16945: tryptophan oxidase [K20086; EC 1.4.3.-]
* BZG29_16950: iminophenyl-pyruvate dimer synthase VioB [K20087]
* BZG29_16955: monooxygenase [K20090; EC 1.14.13.224]
* BZG29_16960: tryptophan hydroxylase [K20089; EC 1.14.13.217]
* BZG29_16965: violacein biosynthesis enzyme VioE [K20088]
* BZG29_06605: heme-binding protein [K02035]
* BZG29_06610: peptide ABC transporter permease [K02033]
* BZG29_06615: peptide ABC transporter permease [K02034]
* BZG29_06620: ABC transporter ATP-binding protein [K02031]
* BZG29_27615: membrane protein insertase YidC [K03217]
* BZG29_02935: preprotein translocase subunit SecE [K03073]
* BZG29_20720: preprotein translocase subunit SecG [K03075]
* BZG29_03285: preprotein translocase subunit SecY [K03076]
* BZG29_27290: preprotein translocase subunit YajC [K03210]
* BZG29_05695: preprotein translocase subunit SecA [K03070; EC 7.4.2.8]
* BZG29_05520: signal recognition particle-docking protein FtsY [K03110]
* BZG29_02605: protein-export chaperone SecB [K03071]
* BZG29_25245: signal recognition particle protein [K03106; EC 3.6.5.4]
* BZG29_07320: hypothetical protein [K01114; EC 3.1.4.3]
